One subsystem of AGORA2 Escherichia coli 99 1753, a genome-scale metabolic model of Escherichia coli 99 1753, version 2.01: 9 reactions and 15 genes.

1. 3, 4-Dihydroxyphenylethyleneglycol:NAD+ Oxidoreductase, EC 1.1.1.1
   3,4-Dihydroxymandelaldehyde + H+ + NADH ⇌ 3,4-Dihydroxyphenylethyleneglycol + NAD+  (cytosol)
   Genes: BB95_RS15590 or BB95_RS14410 or BB95_RS21190 or BB95_RS03955 or BB95_RS00575

2. Gentisate:oxygen 1,2-oxidoreductase (decyclizing)
   2,5-dihydroxybenzoate + O2 ⇌ H+ + Maleylpyruvate  (cytosol)
   Genes: WP_000131688.1 or BB95_RS10755

3. 3-Maleylpyruvate cis-trans-isomerase
   Maleylpyruvate ⇌ 3-Fumarylpyruvate  (cytosol)
   Genes: WP_000861334.1

4. Arogenate dehydrogenase (NAD+), EC 1.3.1.43
   L-Arogenate + NAD+ ⇌ CO2 + NADH + L-tyrosine  (cytosol)
   Genes: 1005440.3.3298_10_23.peg

5. 2-iminoacetate synthase
   S-Adenosyl-L-methionine + NADPH + L-tyrosine ⇌ 5-Deoxyadenosine + H+ + Iminoglycine + L-methionine + NADP+ + p-Cresol  (cytosol)
   Genes: 1005440.3.4692.peg

6. Tyrosine Transaminase, EC 2.6.1.1, 2.6.1.5, 2.6.1.57, 2.6.1.9
   2-Oxoglutarate + L-tyrosine ⇌ 3-(4-hydroxyphenyl)pyruvate + L-glutamate  (cytosol)
   Genes: 1005440.3.1159_21.peg or 1005440.3.2646_20.peg or 1005440.3.4767_16.peg

7. 4-Hydroxyphenylpyruvate:oxygen oxidoreductase (decarboxylating)
   2 3-(4-hydroxyphenyl)pyruvate + O2 → 2 4-hydroxyphenylacetate + 2 CO2  (cytosol)
   Genes: WP_001688375.1

8. prephenate dehydrogenase, EC 1.3.1.12
   NAD+ + Prephenate → 3-(4-hydroxyphenyl)pyruvate + CO2 + NADH  (cytosol)
   Genes: 1005440.3.3298_10_23.peg

9. PrephenateNADP+ oxidoreductase(decarboxylating), EC 1.3.1.13
   NADP+ + Prephenate → 3-(4-hydroxyphenyl)pyruvate + CO2 + NADPH  (cytosol)
   Genes: BB95_RS08370

Genes: 1005440.3.4692.peg, BB95_RS15590, BB95_RS14410, BB95_RS21190, BB95_RS03955, BB95_RS00575, WP_001688375.1, WP_000131688.1, BB95_RS10755, 1005440.3.3298_10_23.peg, WP_000861334.1, BB95_RS08370, 1005440.3.1159_21.peg, 1005440.3.2646_20.peg, 1005440.3.4767_16.peg

Subsystem: Tyrosine metabolism